One subsystem of GCF_964243945.1 (pascalaldo/bigg_models_data), a genome-scale metabolic model of an organism or community that the file does not name: 4 reactions.
The model file names no subsystems; reactions are grouped by the subsystem or pathway that their identifiers have in BiGG, VMH, KEGG or MetaCyc, so a group may be only a fragment of its pathway.

reaction | equation | compartment | EC | gene rule | PMID
R 3 Hydroxyacid Acyl CoA Synthetase  C101 | 3 Hydroxy 4Z decenic acid + ATP + CoA -> 3 Hydroxy 4Z decenoyl CoA + AMP + Diphosphate | cytosol | - | - | -
3 hydroxyacyl Coa dehydratase   R  3 hydroxy  4Z  decenyl CoA | 3 Hydroxy 4Z decenoyl CoA <-> 2 trans 4 cis decadienoyl CoA + H2O | cytosol | - | - | -
R  Hydroxyacyl CoANADP oxidoreductase | 3-Oxododecanoyl-CoA + H+ + NADPH <-> (R)-3-Hydroxydodecanoyl-CoA + NADP+ | cytosol | - | - | -
R hydroxy acyl CoA thioesterase  C120 | (R)-3-Hydroxydodecanoyl-CoA + H2O -> 3 Hydroxydodecanoic acid + CoA + H+ | cytosol | - | - | -

Subsystem: PHAs Metabolism